Streptomycin biosynthesis - Zymomonas mobilis subsp. mobilis NRRL B-12526
KEGG pathway zmr00521
Organism: Zymomonas mobilis subsp. mobilis NRRL B-12526 (Prokaryotes > Bacteria > Alphaproteobacteria > Zymomonas)
Derived from the reference map by orthology, which does not show that the pathway is active here.
Class: Metabolism > Biosynthesis of other secondary metabolites

[Reactions]
- 1D-myo-Inositol 3-phosphate => myo-Inositol. 1D-myo-Inositol 3-phosphate + H2O <=> myo-Inositol + Orthophosphate (R01187, EC 3.1.3.25). Catalysed by myo-inositol-1(or 4)-monophosphatase: A254_00926.
- myo-Inositol => 2,4,6/3,5-Pentahydroxycyclohexanone. myo-Inositol + NAD+ <=> 2,4,6/3,5-Pentahydroxycyclohexanone + NADH + H+ (R01183, EC 1.1.1.18). Catalysed by myo-inositol 2-dehydrogenase / D-chiro-inositol 1-dehydrogenase: iolG (A254_01779).
- D-Glucose => D-Glucose 6-phosphate. ATP + D-Glucose <=> ADP + D-Glucose 6-phosphate (R00299, EC 2.7.1.2). Catalysed by glucokinase: glk (A254_00894).
